AGORA2 Escherichia coli DH1: Primary amine metabolism
Organism: Escherichia coli DH1
3 reactions and 4 genes.

1. Octopamine hydro-lyase (deaminating) (OPMNHL)
   p-Hydroxyphenylethanolamine <=> (4-hydroxyphenyl)acetaldehyde + Ammonium  (cytosol)
   Genes: ECDH1ME8569_RS11605 or WP_001319848.1

2. NADH:trimethylamine-N-oxide oxidoreductase, irreversible (FTMAORi)
   Flavin adenine dinucleotide oxidized + Water + trimethylamine => Flavin adenine dinucleotide reduced + proton + Trimethylamine N-oxide  (cytosol)
   Genes: ECDH1ME8569_RS05100 or ECDH1ME8569_RS09675

3. NADH:trimethylamine-N-oxide oxidorductase, irreversible (NTMAORi)
   2 proton + Nicotinamide adenine dinucleotide - reduced + Trimethylamine N-oxide => Water + Nicotinamide adenine dinucleotide + trimethylamine  (cytosol)
   Genes: ECDH1ME8569_RS05100 or ECDH1ME8569_RS09675